Organism: Bos taurus
Category: Metabolite Pathway / Metabolic
Propagated by homology from SMP0024512

Summary
A triglyceride (TG, triacylglycerol, TAG, or triacylglyceride) is an ester derived from glycerol and three fatty acids. Triglycerides are the main constituents of body fat in humans and other animals, as well as vegetable fat. They are also present in the blood to enable the bidirectional transference of adipose fat and blood glucose from the liver, and are a major component of human skin oils. (Wikipedia) De novo biosynthesis of triglycerides is also known as the phosphatidic acid pathway, and it is mainly associated with the liver and adipose tissue. All membrane-localized enzymes are coloured dark green in the image. First, dihydroxyacetone phosphate (or glycerone phosphate) from glycolysis is used by the cytosolic enzyme glycerol-3-phosphate dehydrogenase [NAD(+)] to synthesize sn-glycerol 3-phosphate. Second, the mitochondrial outer membrane enzyme glycerol-3-phosphate acyltransferase esterifies an acyl-group to the sn-1 position of sn-glycerol 3-phosphate to form 1-acyl-sn-glycerol 3-phosphate (lysophosphatidic acid or LPA). The next three steps are localized to the endoplasmic reticulum membrane. The enzyme 1-acyl-sn-glycerol-3-phosphate acyltransferase converts LPA into phosphatidic acid (1,2-diacyl-sn-glycerol 3-phosphate) by esterifying an acyl-group to the sn-2 position of the glycerol backbone. Next, magnesium-dependent phosphatidate phosphatase catalyzes the conversion of phosphatidic acid into diacylglycerol. Last, the enzyme diacylglycerol O-acyltransferase synthesizes triacylglycerol from diacylglycerol and a fatty acyl-CoA.

Proteins
Glycerol-3-phosphate dehydrogenase [NAD(+)], cytoplasmic (GPD1, Q5EA88)

Metabolites
Coenzyme A; DG(18:3(6Z,9Z,12Z)/16:1(9Z)/0:0); Dihydroxyacetone phosphate; Glycerol 3-phosphate; Hydrogen Ion; LysoPA(18:3(6Z,9Z,12Z)/0:0); NAD; NADH; PA(18:3(6Z,9Z,12Z)/16:1(9Z)); Palmitoleyl-CoA; Phosphate; TG(18:3(6Z,9Z,12Z)/16:1(9Z)/18:3(6Z,9Z,12Z)); Water; γ-Linolenoyl-CoA

Reactions among these elements
1. Dihydroxyacetone phosphate + NADH => Glycerol 3-phosphate + NAD; catalysed by Glycerol-3-phosphate dehydrogenase [NAD(+)], cytoplasmic (GPD1)
2. γ-Linolenoyl-CoA + Glycerol 3-phosphate => Coenzyme A + LysoPA(18:3(6Z,9Z,12Z)/0:0); catalysed by Glycerol-3-phosphate acyltransferase (GNPAT)
3. LysoPA(18:3(6Z,9Z,12Z)/0:0) + Palmitoleyl-CoA => Coenzyme A + PA(18:3(6Z,9Z,12Z)/16:1(9Z)); catalysed by 1-Acyl-sn-glycerol-3-phosphate acyltransferase
4. PA(18:3(6Z,9Z,12Z)/16:1(9Z)) + Water => DG(18:3(6Z,9Z,12Z)/16:1(9Z)/0:0) + Phosphate; catalysed by Phosphatidate phosphatase
5. DG(18:3(6Z,9Z,12Z)/16:1(9Z)/0:0) + γ-Linolenoyl-CoA => TG(18:3(6Z,9Z,12Z)/16:1(9Z)/18:3(6Z,9Z,12Z)) + Coenzyme A; catalysed by Diacylglycerol O-acyltransferase

References
PMID 16305752, PMID 16276094, PMID 11860120, PMID 19393038, PMID 11827942, PMID 12077321

Pathway: De Novo Triacylglycerol Biosynthesis TG(18:3(6Z,9Z,12Z)/16:1(9Z)/18:3(6Z,9Z,12Z)) (SMP0156899, PW158568)